Reactions with no subsystem in Shewanella amazonensis (strain ATCC BAA-1098 / SB2B) (part 3 of 6)
Subsystem of Path2Models BMID000000140366, a genome-scale metabolic model of Shewanella amazonensis (strain ATCC BAA-1098 / SB2B). It holds 828 reactions and 546 genes.

reaction | equation | compartment | EC | gene rule | PMID
MNXR20546_i | 5-methyltetrahydrofolate(2-) + a [Co(I) corrinoid Fe-S protein] <-> (6S)-5,6,7,8-tetrahydrofolate + a [methyl-Co(III) corrinoid Fe-S protein] | intracellular | 2.1.1.258 | - | -
MNXR62026_i | (6S)-5,6,7,8-tetrahydrofolate + N-formylmethionyl-tRNA(fMet) <-> 10-formyltetrahydrofolate(2-) + L-methionyl-tRNA(fMet) | intracellular | 2.1.2.9 | MetaCyc_GH0T_42_MONOMER or MetaCyc_GH0T_2343_MONOMER | -
RXN-13907 | L-phenylalanine + 10-formyltetrahydrofolate(2-) + dioxygen <-> L-tyrosine zwitterion + 10-formyltetrahydrofolate-4a-carbinolamine: C20H21N7O8 | intracellular | - | MetaCyc_GH0T_2319_MONOMER | -
L-phenylalanine,tetrahydrobiopterin:oxygen oxidoreductase(4-hydroxylating) | 5,6,7,8-tetrahydrobiopterin + dioxygen + L-phenylalanine <-> 4a-hydroxytetrahydrobiopterin + L-tyrosine zwitterion | intracellular | 1.14.16.1 | MetaCyc_GH0T_2319_MONOMER | -
MNXR37718_i | 4a-hydroxytetrahydrobiopterin <-> H2O + 7,8-dihydrobiopterin | intracellular | 4.2.1.96 | MetaCyc_GH0T_2318_MONOMER | -
MNXR37719_i | 5,6,7,8-tetrahydrobiopterin + NAD(+) <-> H(+) + NADH(2-) + 7,8-dihydrobiopterin | intracellular | 1.5.1.- | - | -
MNXR3068_i | D-threo-isocitrate(3-) + NAD(+) <-> NADH(2-) + CO(2) + 2-oxoglutarate | intracellular | 1.1.1.286, 1.1.1.41 | MetaCyc_GH0T_2522_MONOMER | -
dTDP-4-amino-4,6-dideoxy-D-galactose:2-oxoglutarate aminotransferase | dTDP-4-amino-4,6-dideoxy-D-galactose + 2-oxoglutarate <-> dTDP-4-dehydro-6-deoxy-alpha-D-glucose + L-glutamate | intracellular | 2.6.1.-, 2.6.1.59 | MetaCyc_GH0T_2427_MONOMER | -
MNXR63001_i | L-glutamate + N-acetylglutaminylglutamine amide <-> L-glutamine zwitterion + N-acetylglutaminylglutamine | intracellular | - | MetaCyc_GH0T_2760_MONOMER | -
MNXR63000_i | H(+) + CoA + H2O + N-acetylglutaminylglutamine <-> acetyl-CoA(4-) + 2 L-glutamine zwitterion | intracellular | - | - | -
MNXR61995_i | CoA + 3-oxo-fatty acyl-CoA(4-) <-> acetyl-CoA(4-) + a 2,3,4-saturated fatty acyl CoA | intracellular | 2.3.1.16 | MetaCyc_GH0T_31_MONOMER or MetaCyc_GH0T_2253_MONOMER | -
MNXR61857_i | an oxidized electron-transfer flavoprotein + a 2,3,4-saturated fatty acyl CoA <-> a reduced electron-transfer flavoprotein + a trans-2-enoyl-CoA | intracellular | 1.3.8.- | MetaCyc_GH0T_1806_MONOMER or MetaCyc_GH0T_1883_MONOMER or MetaCyc_GH0T_1946_MONOMER | -
MNXR63112_i | an oxidized electron-transfer flavoprotein + decanoyl-CoA <-> a reduced electron-transfer flavoprotein + trans-dec-2-enoyl-CoA | intracellular | 1.3.8.7 | MetaCyc_GH0T_1806_MONOMER or MetaCyc_GH0T_1883_MONOMER or MetaCyc_GH0T_1946_MONOMER | -
MNXR62459_i | an oxidized electron-transfer flavoprotein + a medium-chain 2,3,4-saturated fatty acyl CoA <-> a reduced electron-transfer flavoprotein + a medium-chain trans-2,3-dehydroacyl-CoA | intracellular | 1.3.8.7 | MetaCyc_GH0T_1806_MONOMER or MetaCyc_GH0T_1883_MONOMER or MetaCyc_GH0T_1946_MONOMER | -
MNXR36760_i | an oxidized electron-transfer flavoprotein + 2-methylbutanoyl-CoA <-> a reduced electron-transfer flavoprotein + 2-methylbut-2-enoyl-CoA | intracellular | 1.3.8.5 | - | -
MNXR20180_i | crotonoyl-CoA(4-) + a reduced electron-transfer flavoprotein <-> an oxidized electron-transfer flavoprotein + butanoyl-CoA | intracellular | 1.3.8.1 | MetaCyc_GH0T_1425_MONOMER | -
MNXR63858_i | an oxidized electron-transfer flavoprotein + isovaleryl-CoA <-> a reduced electron-transfer flavoprotein + 3-methylcrotonyl-CoA | intracellular | 1.3.8.4 | MetaCyc_GH0T_1410_MONOMER | -
MNXR62030_i | H(+) + ADP + phosphate + 3-methylglutaconyl-CoA <-> ATP + bicarbonate + 3-methylcrotonyl-CoA | intracellular | 6.4.1.4 | MetaCyc_GH0T_1407_MONOMER | -
MNXR62331_i | H(+) + NADH(2-) + bicarbonate + propanoyl-CoA <-> CoA + H2O + NAD(+) + (S)-methylmalonate semialdehyde | intracellular | 1.2.1.27 | - | -
RXN-14056 | (R)-methylmalonate-semialdehyde <-> (S)-methylmalonate semialdehyde | intracellular | - | - | -
fluoroacetaldehyde:NAD+ oxidoreductase | H2O + fluoroacetaldehyde + NAD(+) <-> 2 H(+) + NADH(2-) + fluoroacetate | intracellular | 1.2.1.69 | - | -
MNXR21100_i | H(+) + NADH(2-) + 3-methoxy-4-hydroxyphenylglycolaldehyde <-> 3-methoxy-4-hydroxyphenylglycol + NAD(+) | intracellular | 1.1.1.1 | MetaCyc_GH0T_4_MONOMER or MetaCyc_GH0T_1755_MONOMER | -
MNXR22914_i | H(+) + NADH(2-) + 3-methylthiopropanal <-> 3-methylthiopropanol + NAD(+) | intracellular | 1.1.1.1 | MetaCyc_GH0T_4_MONOMER or MetaCyc_GH0T_1755_MONOMER | -
Secondary_alcohol:NAD+ oxidoreductase | H(+) + NADH(2-) + ketone <-> a secondary alcohol + NAD(+) | intracellular | 1.1.1.1, 1.1.1.- | MetaCyc_GH0T_4_MONOMER or MetaCyc_GH0T_562_MONOMER or MetaCyc_GH0T_1755_MONOMER | -
MNXR26379_i | 2 H(+) + NADH(2-) + urate <-> 9H-xanthine + H2O + NAD(+) | intracellular | 1.17.1.4 | MetaCyc_GH0T_3561_MONOMER | -
RXN66-478 | phytol + NAD(+) <-> phytenal: C20H38O + NADH(2-) + H(+) | intracellular | - | MetaCyc_GH0T_4_MONOMER or MetaCyc_GH0T_1755_MONOMER | -
3-Methylbutanol:NAD(P) oxidoreductase | H(+) + NADH(2-) + 3-methylbutanal <-> isoamylol + NAD(+) | intracellular | 1.1.1.1, 1.1.1.265 | MetaCyc_GH0T_4_MONOMER or MetaCyc_GH0T_1755_MONOMER | -
MNXR22689_i | H(+) + NADH(2-) + 3-indoleglycolaldehyde <-> NAD(+) + indole-3-glycol | intracellular | 1.1.1.1 | MetaCyc_GH0T_4_MONOMER or MetaCyc_GH0T_1755_MONOMER | -
MNXR22320_i | H(+) + NADH(2-) + 3,24-dioxocholest-4-en-26-oyl-CoA <-> NAD(+) + 24-hydroxy-3-oxocholest-4-en-26-oyl-CoA | intracellular | 1.1.1.35 | MetaCyc_GH0T_32_MONOMER or MetaCyc_GH0T_2252_MONOMER | -
MNXR61444_i | H(+) + NADH(2-) + 3-oxo-fatty acyl-CoA(4-) <-> a (3S)-3-hydroxyacyl-CoA + NAD(+) | intracellular | 1.1.1.211, 1.1.1.35 | MetaCyc_GH0T_32_MONOMER or MetaCyc_GH0T_2252_MONOMER | -
MNXR20609_i | a (3R)-3-hydroxyacyl-CoA <-> a (3S)-3-hydroxyacyl-CoA | intracellular | 5.1.2.3 | MetaCyc_GH0T_2252_MONOMER | -
MNXR20333_i | H2O + a trans-2-enoyl-CoA <-> a (3S)-3-hydroxyacyl-CoA | intracellular | 4.2.1.17, 4.2.1.74 | MetaCyc_GH0T_1408_MONOMER or MetaCyc_GH0T_1427_MONOMER or MetaCyc_GH0T_3172_MONOMER or MetaCyc_GH0T_1426_MONOMER or MetaCyc_GH0T_3255_MONOMER | -
MNXR22890_i | H(+) + NADH(2-) + isobutyraldehyde <-> isobutanol + NAD(+) | intracellular | 1.1.1.1 | MetaCyc_GH0T_4_MONOMER or MetaCyc_GH0T_1755_MONOMER | -
MNXR22345_i | H(+) + NADH(2-) + 3-[(3aS,4S,5R,7aS)-5-hydroxy-7a-methyl-1-oxo-octahydro-1H-inden-4-yl]-3-oxopropanoyl-CoA <-> NAD(+) + 3-[(3aS,4S,5R,7aS)-5-hydroxy-7a-methyl-1-oxo-octahydro-1H-inden-4-yl]-3-hydroxypropanoyl-CoA | intracellular | 1.1.1.35 | MetaCyc_GH0T_32_MONOMER or MetaCyc_GH0T_2252_MONOMER | -
MNXR22344_i | H2O + (2E)-3-[(3aS,4S,5R,7aS)-5-hydroxy-7a-methyl-1-oxo-octahydro-1H-inden-4-yl]prop-2-enoyl-CoA <-> 3-[(3aS,4S,5R,7aS)-5-hydroxy-7a-methyl-1-oxo-octahydro-1H-inden-4-yl]-3-hydroxypropanoyl-CoA | intracellular | 4.2.1.- | - | -
MNXR64215_i | H2O + 2 NAD(+) + UDP-N-acetyl-alpha-D-mannosamine <-> 3 H(+) + 2 NADH(2-) + UDP-N-acetyl-beta-D-mannosaminouronate | intracellular | 1.1.1.- | MetaCyc_GH0T_2357_MONOMER | -
MNXR56888_i | H(+) + UDP + beta-D-ManNAcA-(1->4)-alpha-D-GlcNAc-1-diphospho-ditrans,octacis-undecaprenol <-> N-acetyl-D-glucosaminyldiphospho-ditrans,octacis-undecaprenol + UDP-N-acetyl-beta-D-mannosaminouronate | intracellular | 2.4.1.180 | - | -
UDP-N-acetyl-D-glucosamine:undecaprenyl-phosphate N-acetyl-D-glucosamine phosphotransferase | UDP-N-acetyl-alpha-D-glucosamine(2-) + ditrans,octacis-undecaprenyl phosphate <-> N-acetyl-D-glucosaminyldiphospho-ditrans,octacis-undecaprenol + UMP(2-) | intracellular | 2.7.8.33 | - | -
MNXR37391_i | ditrans,octacis-undecaprenyl phosphate + UDP-N-acetylmuramoyl-L-alanyl-γ-D-glutamyl-L-lysyl-D-alanine <-> N-acetylmuramoyl-L-alanyl-γ-D-glutamyl-L-lysyl- D-alanyl-diphosphoundecaprenol + UMP(2-) | intracellular | 2.7.8.13 | MetaCyc_GH0T_372_MONOMER | -
MNXR62354_i | H(+) + N-acetylmuramoyl-L-alanyl-D-glutamyl-L-lysyl-D-alanine-diphosphoundecaprenyl-N-acetylglucosamine + UDP <-> N-acetylmuramoyl-L-alanyl-γ-D-glutamyl-L-lysyl- D-alanyl-diphosphoundecaprenol + UDP-N-acetyl-alpha-D-glucosamine(2-) | intracellular | 2.4.1.227 | MetaCyc_GH0T_375_MONOMER | -
MNXR62270_i | H(+) + N-acetylglucosamine--N-acetylmuramyl-(pentapeptide) pyrophosphoryl-decaprenol + UDP <-> N-acetylmuramoyl-pentapeptide-diphospho-decaprenol + UDP-N-acetyl-alpha-D-glucosamine(2-) | intracellular | 2.4.1.227 | MetaCyc_GH0T_375_MONOMER | -
MNXR62269_i | UDP-N-acetylmuramoyl-L-alanyl-D-glutamyl-6-carboxy-L-lysyl-D-alanyl-D-alanine + trans,octacis-decaprenyl phosphate <-> N-acetylmuramoyl-pentapeptide-diphospho-decaprenol + UMP(2-) | intracellular | 2.7.8.- | MetaCyc_GH0T_372_MONOMER | -
MNXR36198_i | UDP-N-acetylmuramoyl-L-alanyl-gamma-D-glutamyl-L-lysyl-D-alanyl-D-alanine(3-) + ditrans,octacis-undecaprenyl phosphate <-> undecaprenyldiphosphonato-N-acetylmuramoyl-L-alanyl-D-gamma-glutamyl-L-lysyl-D-alanyl-D-alanine + UMP(2-) | intracellular | 2.7.8.13 | MetaCyc_GH0T_372_MONOMER | -
MNXR14429_i | H(+) + 2 H(+) + UMP(2-) + 2 phosphate <-> UTP (3-) + 2 H2O | intracellular | 3.1.3.2, 3.6.1.29, 3.6.1.5 | - | -
MNXR24870_i | diphosphate(3-) + a uridylylated PII protein <-> a PII protein + UTP (3-) | intracellular | 2.7.7.59 | MetaCyc_GH0T_1181_MONOMER | -
MNXR24364_i | H2O + an oxidized flavodoxin + dUTP(3-) <-> UTP (3-) + a reduced flavodoxin | intracellular | - | - | -
RXN-13836 | a 7-hydroxy-long-chain acyl-[acp]: + a reduced flavodoxin + dioxygen <-> a 7,8-dihydroxy-long-chain acyl-[acp]: + an oxidized flavodoxin + H2O | intracellular | - | - | -
MNXR24366_i | H2O + dGTP(3-) + an oxidized flavodoxin <-> a reduced flavodoxin + GTP | intracellular | - | - | -
RXN-14025 | UMP(2-) + H2O <-> uridine + phosphate | intracellular | - | MetaCyc_GH0T_2468_MONOMER or MetaCyc_GH0T_306_MONOMER or MetaCyc_GH0T_2098_MONOMER | -
MNXR38095_i | UDP-N-acetyl-alpha-D-glucosamine(2-) + an (3R)-3-hydroxymyristoyl-[acp] <-> UDP-3-O-[(3R)-3-hydroxytetradecanoyl]-N-acetyl-alpha-D-glucosamine + holo-[acyl-carrier protein] | intracellular | 2.3.1.129 | MetaCyc_GH0T_1195_MONOMER | -
MNXR38007_i | 1-palmitoyl-sn-glycerol 3-phosphate + a palmitoyl-[acp] <-> dipalmitoyl phosphatidate + holo-[acyl-carrier protein] | intracellular | 2.3.1.51 | MetaCyc_GH0T_3259_MONOMER | -
MNXR37887_i | H2O + a palmitoyl-[acp] <-> H(+) + palmitate + holo-[acyl-carrier protein] | intracellular | 3.1.2.14 | - | -
MNXR63775_i | H2O + a stearoyl-[acp] <-> H(+) + stearate + holo-[acyl-carrier protein] | intracellular | 3.1.2.14 | - | -
RXN3O-5304 | a stearoyl-[acp] + CoA <-> stearoyl-CoA(4-) + holo-[acyl-carrier protein] | intracellular | - | MetaCyc_GH0T_1981_MONOMER | -
MNXR62017_i | H(+) + holo-[acyl-carrier protein] + malonyl-CoA <-> CoA + a malonyl-[acp] | intracellular | 2.3.1.39 | MetaCyc_GH0T_2058_MONOMER or MetaCyc_GH0T_2909_MONOMER or MetaCyc_GH0T_1981_MONOMER | -
MNXR19386_i | CoA + CO(2) + an acetoacetyl-[acp] <-> acetyl-CoA(4-) + a malonyl-[acp] | intracellular | 2.3.1.180 | MetaCyc_GH0T_2239_MONOMER | -
MNXR62388_i | a 3-oxo-glutaryl-[acp] methyl ester + CoA + CO(2) <-> a malonyl-[acp] + malonyl-CoA methyl ester | intracellular | 2.3.1.180 | - | -
MNXR37790_i | a 3-oxo-petroslinoyl-[acp] + CO(2) + holo-[acyl-carrier protein] <-> a Δ4-hexadecenoyl-[acp] + a malonyl-[acp] | intracellular | - | - | -
MNXR37413_i | a 3-oxo-pimelyl-[acp] methyl ester + CO(2) + holo-[acyl-carrier protein] <-> a glutaryl-[acp] methyl ester + a malonyl-[acp] | intracellular | 2.3.1.41 | MetaCyc_GH0T_1226_MONOMER or MetaCyc_GH0T_1558_MONOMER or MetaCyc_GH0T_1575_MONOMER or MetaCyc_GH0T_2059_MONOMER or MetaCyc_GH0T_3516_MONOMER or MetaCyc_GH0T_3519_MONOMER | -
MNXR21508_i | H(+) + an enoylglutaryl-[acp] methyl ester + NADPH <-> a glutaryl-[acp] methyl ester + NADP(+) | intracellular | 1.3.1.10 | - | -
MNXR64079_i | H(+) + a cis,cis-delta17,29-3-oxo-C48:2-[acp] + NADPH <-> a cis,cis-delta17,29-3-hydroxyC48:2-[acp] + NADP(+) | intracellular | 1.1.1.100 | MetaCyc_GH0T_2057_MONOMER or MetaCyc_GH0T_1429_MONOMER or MetaCyc_GH0T_3518_MONOMER | -
RXN-14014 | (4S)-4-hydroxy-2,3,4,5-tetrahydro-(2S)-dipicolinate + NADPH + H(+) <-> (S)-2,3,4,5-tetrahydrodipicolinate(2-) + NADP(+) + H2O | intracellular | - | MetaCyc_GH0T_2604_MONOMER | -
MNXR22425_i | H2O + NADP(+) + erythronolide B <-> H(+) + 6-deoxyerythronolide B + dioxygen + NADPH | intracellular | 1.14.13.- | - | -
MNXR61940_i | 12 H(+) + 6 NADPH + propanoyl-CoA + 6 (S)-methylmalonyl-CoA <-> 7 CoA + 6 CO(2) + H2O + 6-deoxyerythronolide B + 6 NADP(+) | intracellular | 2.3.1.94 | MetaCyc_GH0T_1159_MONOMER | -
MNXR62231_i | 2-Hydroxymuconate semialdehyde + CO(2) <-> H(+) + H(+) + 2-hydroxy-5-carboxymuconate-6-semialdehyde | intracellular | - | - | -
MNXR21085_i | H(+) + 2-hydroxy-5-carboxymuconate-6-semialdehyde <-> 3,4-dihydroxybenzoate + dioxygen | intracellular | - | - | -
MNXR61914_i | 2 H2O + 4 ferricytochrome c <-> 4 a reduced c-type cytochrome + dioxygen | intracellular | 1.9.3.1 | MetaCyc_GH0T_1857_MONOMER or MetaCyc_GH0T_1858_MONOMER or MetaCyc_GH0T_1859_MONOMER or MetaCyc_GH0T_1860_MONOMER or MetaCyc_GH0T_3612_MONOMER or MetaCyc_GH0T_3610_MONOMER | -
MNXR63083_i | 3 H(+) + a reduced c-type cytochrome + nitric oxide <-> ferricytochrome c + hydroxylamine | intracellular | 1.7.2.- | - | -
MNXR61976_i | H2O + 2 ferricytochrome c + hydroxylamine <-> 5 H(+) + nitrite + 2 a reduced c-type cytochrome | intracellular | 1.7.2.- | - | -
MNXR63084_i | a reduced c-type cytochrome + an oxidized cytochrome c554 <-> a reduced cytochrome c554 + ferricytochrome c | intracellular | - | - | -
MNXR62554_i | H2O + 2 ferricytochrome c + dinitrogen <-> 2 H(+) + 2 a reduced c-type cytochrome + dinitrogen oxide | intracellular | 1.7.2.4 | - | -
MNXR62050_i | H2O + 2 ferricytochrome c + dinitrogen oxide <-> 2 H(+) + 2 a reduced c-type cytochrome + 2 nitric oxide | intracellular | 1.7.2.5 | - | -
MNXR62051_i | H2O + nitric oxide + ferricytochrome c <-> 2 H(+) + nitrite + a reduced c-type cytochrome | intracellular | 1.7.2.1 | MetaCyc_GH0T_2796_MONOMER | -
MNXR61471_i | 7 H(+) + nitrite + 6 a reduced c-type cytochrome <-> NH4(+) + 2 H2O + 6 ferricytochrome c | intracellular | 1.7.2.2 | MetaCyc_GH0T_678_MONOMER | -
Cystathionine L-homocysteine-lyase (deaminating) | H2O + cystathionine <-> homocysteine zwitterion + NH4(+) + pyruvate | intracellular | 4.4.1.8 | Sama_2008 | -
MNXR2930_i | H(+) + 2 L-methionine zwitterion <-> S-methyl-L-methionine zwitterion + homocysteine zwitterion | intracellular | 2.1.1.10 | MetaCyc_GH0T_446_MONOMER | -
MNXR61515_i | an alkylamine + a [protein]-L-glutamine <-> NH4(+) + a protein-N5-alkylglutamine | intracellular | 2.3.2.13 | MetaCyc_GH0T_1976_MONOMER | -
MNXR37222_i | 4 H(+) + H2O + 4 porphobilinogen(1-) <-> 4 H(+) + 4 NH4(+) + hydroxymethylbilane | intracellular | 2.5.1.61 | MetaCyc_GH0T_3374_MONOMER | -
MNXR32575_i | H2O + uroporphyrinogen III(8-) <-> hydroxymethylbilane | intracellular | 4.2.1.75 | MetaCyc_GH0T_3375_MONOMER | -
RXN-14033 | alpha-aminobutyric acid + H2O <-> 2-oxobutanoate + NH4(+) + 2 H(+) | intracellular | - | MetaCyc_GH0T_1289_MONOMER | -
MNXR63351_i | 2 H(+) + H2O + dioxygen + 4-Imidazolone-5-propanoate <-> NH4(+) + formate + 4-oxoglutaramate | intracellular | - | - | -
GTP 7,8-8,9-dihydrolase | H2O + GTP <-> H(+) + formate + 7,8-dihydroneopterin 3'-triphosphate(4-) | intracellular | 3.5.4.16 | MetaCyc_GH0T_343_MONOMER | -
MNXR22734_i | ADP + an N10-formyl-tetrahydrofolate + phosphate <-> a tetrahydrofolate-glutamate + ATP + formate | intracellular | 6.3.4.3 | MetaCyc_GH0T_3266_MONOMER | -
glycinamide ribonucleotide transformylase | H(+) + N(2)-formyl-N(1)-(5-phospho-D-ribosyl)glycinamide(2-) + ADP + phosphate <-> ATP + formate + N(1)-(5-phospho-D-ribosyl)glycinamide(1-) | intracellular | 2.1.2.- | MetaCyc_GH0T_2183_MONOMER | -
MNXR22864_i | H2O + formyl-isoglutamine <-> formate + L-isoglutamine | intracellular | - | - | -
Formyl-L-methionyl peptide amidohydrolase | H2O + formyl-L-methionyl peptide <-> H(+) + formate + methionyl peptide | intracellular | 3.5.1.88 | MetaCyc_GH0T_43_MONOMER or MetaCyc_GH0T_669_MONOMER | -
MNXR37108_i | a tetrahydrofolate-glutamate + ATP + L-glutamate <-> a tetrahydrofolate-glutamate + ADP + phosphate | intracellular | 6.3.2.17 | MetaCyc_GH0T_2234_MONOMER | -
MNXR62931_i | H(+) + 2-iminoacetate + H2O <-> NH4(+) + glyoxylate | intracellular | 1.4.3.19 | - | -
MNXR3074_i | D-threo-isocitrate(3-) <-> succinate(2-) + glyoxylate | intracellular | 4.1.3.1 | MetaCyc_GH0T_2478_MONOMER | -
R02508 | H(+) + succinate(2-) + cystathionine <-> L-cysteine zwitterion + O-succinyl-L-homoserinate(1-) | intracellular | 2.5.1.48 | Sama_3171 | -
MNXR21031_i | (5-hydroxyindol-3-yl)acetaldehyde + L-cysteine zwitterion <-> 5-hydroxyindole thiazolidine carboxylate + H2O | intracellular | - | - | -
MNXR61980_i | CoA + O-succinyl-L-homoserinate(1-) <-> L-homoserine zwitterion + succinyl-CoA | intracellular | 2.3.1.46 | MetaCyc_GH0T_1422_MONOMER | -
MNXR64187_i | ADP + phosphate + succinyl-CoA <-> CoA + succinate(2-) + ATP | intracellular | 6.2.1.5 | MetaCyc_GH0T_1478_MONOMER or MetaCyc_GH0T_1477_MONOMER | -
MNXR61630_i | 3-oxo monocarboxylic acid + succinyl-CoA <-> 3-oxo-fatty acyl-CoA(4-) + succinate(2-) | intracellular | 2.8.3.5 | MetaCyc_GH0T_547_MONOMER or MetaCyc_GH0T_548_MONOMER or MetaCyc_GH0T_1404_MONOMER or MetaCyc_GH0T_1405_MONOMER | -
MNXR62894_i | H(+) + 3-oxo-fatty acyl-CoA(4-) + NADPH <-> NADP(+) + a (3R)-3-hydroxyacyl-CoA | intracellular | 1.1.1.36 | MetaCyc_GH0T_2347_MONOMER | -
MNXR22956_i | a cis-2-enoyl-CoA + H2O <-> a (3R)-3-hydroxyacyl-CoA | intracellular | 4.2.1.17 | MetaCyc_GH0T_1408_MONOMER or MetaCyc_GH0T_1427_MONOMER or MetaCyc_GH0T_3172_MONOMER or MetaCyc_GH0T_1426_MONOMER or MetaCyc_GH0T_3255_MONOMER | -
MNXR22911_i | H2O + a trans-2-enoyl-CoA <-> a (3R)-3-hydroxyacyl-CoA | intracellular | 4.2.1.119 | MetaCyc_GH0T_1408_MONOMER or MetaCyc_GH0T_1427_MONOMER or MetaCyc_GH0T_3172_MONOMER | -
MNXR3146_i | H(+) + (S)-2-hydroxy-2-ethyl-3-oxobutanoate + NADPH <-> (2R,3R)-2,3-dihydroxy-3-methylpentanoate + NADP(+) | intracellular | 1.1.1.86 | MetaCyc_GH0T_3406_MONOMER | -
primary_alcohol:NADP+ oxidoreductase | H(+) + aldehyde + NADPH <-> NADP(+) + a primary alcohol | intracellular | 1.1.1.2, 1.1.1.71 | MetaCyc_GH0T_4_MONOMER or MetaCyc_GH0T_562_MONOMER or MetaCyc_GH0T_1755_MONOMER | -
alcohol:azurin oxidoreductase | a primary alcohol + an oxidized azurin <-> aldehyde + a reduced azurin | intracellular | 1.1.9.1 | MetaCyc_GH0T_4_MONOMER or MetaCyc_GH0T_1755_MONOMER | -
MNXR37386_i | 2 an oxidized cytochrome cL + a primary alcohol <-> 2 a reduced cytochrome cL + aldehyde | intracellular | 1.1.2.7 | MetaCyc_GH0T_4_MONOMER or MetaCyc_GH0T_1755_MONOMER | -
MNXR37387_i | a primary alcohol + 2 an oxidized cytochrome c550 <-> aldehyde + 2 a reduced cytochrome c550 | intracellular | 1.1.2.8 | MetaCyc_GH0T_4_MONOMER or MetaCyc_GH0T_1755_MONOMER | -
Carboxylic-ester hydrolase | H(+) + fatty acid anion + a primary alcohol <-> carboxylic ester + H2O | intracellular | 3.1.1.1 | MetaCyc_GH0T_3_MONOMER or MetaCyc_GH0T_2099_MONOMER | -
phosphate-monoester phosphohydrolase | a primary alcohol + phosphate <-> phosphate monoester (0) + H2O | intracellular | 3.1.3.1, 3.1.3.2 | MetaCyc_GH0T_1077_MONOMER or MetaCyc_GH0T_3039_MONOMER or MetaCyc_GH0T_531_MONOMER | -
MNXR62107_i | H2O + NAD(+) + a primary alcohol <-> H(+) + NADH(2-) + alkyl hydroperoxide | intracellular | 1.8.1.- | MetaCyc_GH0T_647_MONOMER or MetaCyc_GH0T_648_MONOMER or MetaCyc_GH0T_1389_MONOMER | -
MNXR62610_i | H(+) + NADH(2-) + 3-oxodecanoyl-CoA <-> (S)-3-hydroxydecanoyl-CoA + NAD(+) | intracellular | 1.1.1.35 | - | -
MNXR22908_i | H(+) + NADH(2-) + 2-methylbutanal <-> 2-methylbutan-1-ol + NAD(+) | intracellular | 1.1.1.1 | MetaCyc_GH0T_4_MONOMER or MetaCyc_GH0T_1755_MONOMER | -
MNXR62629_i | H(+) + NADH(2-) + 3-oxohexanoyl-CoA <-> (S)-3-hydroxyhexanoyl-CoA + NAD(+) | intracellular | 1.1.1.35 | - | -
MNXR21331_i | H(+) + NADH(2-) + 4-hydroxybenzoyl-acetyl-CoA <-> 3-(4-hydroxyphenyl)-3-hydroxy-propionyl-CoA + NAD(+) | intracellular | 1.1.1.35 | MetaCyc_GH0T_32_MONOMER or MetaCyc_GH0T_2252_MONOMER | -
MNXR21330_i | H2O + 4-coumaroyl-CoA <-> 3-(4-hydroxyphenyl)-3-hydroxy-propionyl-CoA | intracellular | 4.2.1.17 | MetaCyc_GH0T_1408_MONOMER or MetaCyc_GH0T_1427_MONOMER or MetaCyc_GH0T_3172_MONOMER or MetaCyc_GH0T_1426_MONOMER or MetaCyc_GH0T_3255_MONOMER | -
MNXR62429_i | H(+) + NADH(2-) + acetoacetyl-CoA <-> (S)-3-hydroxybutanoyl-CoA(4-) + NAD(+) | intracellular | 1.1.1.35 | - | -
MNXR22324_i | H(+) + NADH(2-) + 3,22-dioxochol-4-en-24-oyl-CoA <-> NAD(+) + 22-hydroxy-3-oxochol-4-en-24-oyl-CoA | intracellular | 1.1.1.35 | MetaCyc_GH0T_32_MONOMER or MetaCyc_GH0T_2252_MONOMER | -
MNXR21032_i | H(+) + NADH(2-) + (5-hydroxyindol-3-yl)acetaldehyde <-> NAD(+) + 5-hydroxytryptophol | intracellular | 1.1.1.1 | MetaCyc_GH0T_4_MONOMER or MetaCyc_GH0T_1755_MONOMER | -
hydrogen:NAD+, ferredoxin oxidoreductase | 5 H(+) + NADH(2-) + 2 reduced ferredoxin <-> 2 oxidized ferredoxin + NAD(+) + 2 H2 | intracellular | 1.12.1.4 | MetaCyc_GH0T_1739_MONOMER or MetaCyc_GH0T_1740_MONOMER | -
hydrogen:ferredoxin oxidoreductase | 2 H(+) + reduced ferredoxin <-> oxidized ferredoxin + H2 | intracellular | 1.12.7.2, 1.12.99.- | MetaCyc_GH0T_1739_MONOMER or MetaCyc_GH0T_1740_MONOMER | -
MNXR61480_i | CO(2) + 2 reduced ferredoxin + succinyl-CoA <-> CoA + 2 oxidized ferredoxin + 2-oxoglutarate | intracellular | 1.2.7.3 | - | -
2-Oxoglutarate carboxy-lyase | H(+) + 2-oxoglutarate <-> CO(2) + 4-oxobutanoate | intracellular | 4.1.1.71 | MetaCyc_GH0T_3585_MONOMER | -
MNXR64061_i | H(+) + 2-carboxyl-cerotoyl-CoA <-> hexacosanoyl-CoA + CO(2) | intracellular | 6.4.1.3 | MetaCyc_GH0T_1409_MONOMER | -
(S)-3-methyl-2-oxopentanoate:NAD+ 2-oxidoreductase (CoA-methylbutanoylating) | CoA + (S)-3-methyl-2-oxovalerate + NAD(+) <-> NADH(2-) + CO(2) + 2-methylbutanoyl-CoA | intracellular | 1.2.1.-, 1.2.1.25 | MetaCyc_GH0T_1772_MONOMER | -
MNXR11510_i | 2 H(+) + urea-1-carboxylate + ADP + phosphate <-> urea + CO(2) + H2O + ATP | intracellular | 6.3.4.6 | MetaCyc_GH0T_22_MONOMER | -
MNXR3069_i | D-threo-isocitrate(3-) + NADP(+) <-> CO(2) + 2-oxoglutarate + NADPH | intracellular | 1.1.1.42 | MetaCyc_GH0T_2136_MONOMER | -
MNXR62712_i | H(+) + 2-oxoglutarate + an aminated amine donor <-> L-glutamate + a deaminated amine donor | intracellular | 2.6.1.- | - | -
MNXR63637_i | H(+) + an aminated amine donor + vanillin <-> vanillylamine + a deaminated amine donor | intracellular | 2.6.1.- | MetaCyc_GH0T_2758_MONOMER | -
MNXR63614_i | 2 H2O + 2 ATP + 2 L-glutamine zwitterion + cobyrinate <-> 3 H(+) + 2 ADP + 2 L-glutamate + 2 phosphate + cob(II)yrinic acid a,c diamide(4-) | intracellular | 6.3.5.11 | MetaCyc_GH0T_2378_MONOMER | -
MNXR62101_i | 3 H(+) + flavin mononucleotide + 2 cob(I)yrinate a,c-diamide <-> FMNH2 + 2 cob(II)yrinic acid a,c diamide(4-) | intracellular | 1.16.8.1 | MetaCyc_GH0T_1763_MONOMER | -
MNXR23444_i | H(+) + NADH(2-) + FMNH2 + dioxygen <-> 5,6-dimethylbenzimidazole + D-erythrose 4-phosphate(2-) + unknown + NAD(+) | intracellular | 1.14.99.40 | - | -
MNXR24134_i | selenophosphate + tRNA containing 5-methylaminomethyl-2-thiouridylate <-> tRNA containing 5-methylaminomethyl-2-selenouridine + unknown | intracellular | - | MetaCyc_GH0T_192_MONOMER | -
Hydrogen:NAD+ oxidoreductase | H(+) + NADH(2-) <-> NAD(+) + H2 | intracellular | 1.12.1.2, 1.8.1.15 | MetaCyc_GH0T_1740_MONOMER | -
hydrogen:NADP+ oxidoreductase | H(+) + NADPH <-> NADP(+) + H2 | intracellular | 1.12.1.2, 1.12.1.3 | MetaCyc_GH0T_1740_MONOMER | -
MNXR62624_i | H(+) + β-ketovaleryl-CoA + NADPH <-> (R)-3-hydroxyvaleryl-CoA + NADP(+) | intracellular | 1.1.1.36 | - | -
MNXR63284_i | H(+) + NADPH + acetoacetyl-CoA <-> (R)-3-hydroxybutanoyl-CoA(4-) + NADP(+) | intracellular | 1.1.1.36 | - | -
MNXR5632_i | H(+) + oxalatosuccinate(3-) + NADPH <-> D-threo-isocitrate(3-) + NADP(+) | intracellular | 1.1.1.-, 1.1.1.42 | MetaCyc_GH0T_2136_MONOMER | -
MNXR444_i | H2O + cis-aconitate(3-) <-> D-threo-isocitrate(3-) | intracellular | 4.2.1.3 | MetaCyc_GH0T_411_MONOMER or MetaCyc_GH0T_3420_MONOMER | -
RXN-14047 | citrate <-> D-threo-isocitrate(3-) | intracellular | - | MetaCyc_GH0T_411_MONOMER or MetaCyc_GH0T_3420_MONOMER | -
MNXR32099_i | H(+) + NADPH + precorrin-6A <-> NADP(+) + precorrin-6B | intracellular | 1.3.1.54 | - | -
MNXR1262_i | H(+) + cobalt-precorrin-6A + NADPH <-> cobalt-precorrin-6B + NADP(+) | intracellular | - | - | -
MNXR17541_i | H(+) + S-adenosyl-L-homocysteine + cobalt-precorrin-7 <-> S-adenosyl-L-methionine + cobalt-precorrin-6B | intracellular | 2.1.1.- | - | -
MNXR62389_i | S-adenosyl-L-homocysteine + malonyl-CoA methyl ester <-> S-adenosyl-L-methionine + malonyl-CoA | intracellular | 2.1.1.197 | - | -
MNXR63875_i | a biotinylated [BCCP dimer] + malonyl-CoA <-> a carboxylated-biotinylated [BCCP dimer] + acetyl-CoA(4-) | intracellular | 6.4.1.2 | - | -
MNXR20175_i | H(+) + a carboxylated-biotinylated [BCCP dimer] + ADP + phosphate <-> ATP + bicarbonate + a biotinylated [BCCP dimer] | intracellular | 6.3.4.14 | MetaCyc_GH0T_610_MONOMER or MetaCyc_GH0T_3316_MONOMER | -
MNXR62080_i | H(+) + ADP + phosphate + (S)-methylmalonyl-CoA <-> ATP + bicarbonate + propanoyl-CoA | intracellular | 6.4.1.3 | MetaCyc_GH0T_1409_MONOMER | -
MNXR61852_i | H(+) + ADP + phosphate + malonyl-CoA <-> acetyl-CoA(4-) + ATP + bicarbonate | intracellular | 6.4.1.2 | MetaCyc_GH0T_3315_MONOMER or MetaCyc_GH0T_3316_MONOMER | -
MNXR63113_i | CoA + 3-oxodecanoyl-CoA <-> acetyl-CoA(4-) + octanoyl-CoA(4-) | intracellular | 2.3.1.16 | - | -